oxidative_stress_state (tracykuper/mimics): genome-scale metabolic model of Pseudomonas aeruginosa UCBPP-PA14
File oxidative_stress_state.xml in the GitHub repository tracykuper/mimics.

The model has 481 reactions, 473 metabolites and 425 genes. Metabolites by compartment: default 472, periplasm 1.

Subsystems (reactions, genes):
- Fatty acid biosynthesis: 49, 13
- Transport: 38, 51
- Exchange: 31, 0
- Glycerophospholipid metabolism: 28, 10
- Lipopolysaccharide biosynthesis: 27, 22
- Purine metabolism: 22, 20
- Pyrimidine metabolism: 18, 15
- Reactions with no subsystem: 16, 8
- Glycerolipid metabolism: 15, 10
- Ubiquinone biosynthesis: 15, 11
- Pentose phosphate pathway: 14, 16
- Valine, leucine and isoleucine degradation: 12, 11
- Phenylalanine, tyrosine and tryptophan biosynthesis: 12, 18
- Glycerolipid synthesis: 10, 2
- Glycolysis / Gluconeogenesis: 9, 11
- Lysine biosynthesis: 9, 9
- Folate biosynthesis: 9, 11
- Porphyrin and chlorophyll metabolism: 9, 10
- Glyoxylate and dicarboxylate metabolism: 8, 10
- Arginine and proline metabolism: 8, 9
- Terpenoid biosynthesis: 8, 5
- Alanine, aspartate and glutamate metabolism: 7, 10
- Peptidoglycan biosynthesis: 7, 6
- Citrate cycle (TCA cycle): 6, 13
- Exchange and demand reactions: 6, 0
- Oxidative phosphorylation: 5, 27
- Glutamate metabolism: 5, 6
- Butanoate metabolism: 5, 6
- Amino sugar and nucleotide sugar metabolism: 5, 4
- Nitrogen metabolism: 5, 10
- Glycine, serine and threonine metabolism: 5, 11
- Fatty acid metabolism: 4, 7
- Pyruvate metabolism: 4, 9
- Propanoate metabolism: 4, 8
- Cysteine and methionine metabolism: 4, 6
- Biosynthesis of steroids: 4, 4
- Nicotinate and nicotinamide metabolism: 3, 4
- Sulfur metabolism: 3, 5
- One carbon pool by folate: 3, 2
- Streptomycin biosynthesis: 3, 3
- Histidine metabolism: 3, 3
- Methionine metabolism: 3, 3
- Vitamin B6 metabolism: 3, 2
- Urea cycle and metabolism of amino groups: 2, 2
- Riboflavin metabolism: 2, 1
- Pantothenate and CoA biosynthesis: 2, 2
- Starch and sucrose metabolism: 2, 1
- Valine, Leucine and Isoleucine Metabolism: 2, 1
- Galactose metabolism: 1, 3
- Glutathione metabolism: 1, 2
- Phenazine biosynthesis: 1, 3
- Fructose and mannose metabolism: 1, 1
- Metabolism of terpenoids and polyketides: 1, 1
- Lysine degradation: 1, 0
- Biomass: 1, 0

Biomass reaction P. aeruginosa PA14 biomass: 0.0001 Ubiquinol-9 + 59.81 H2O + 59.81 ATP + 0.0001 Heme + 0.56945 Putrescine + 0.0001 5-10-Methylenetetrahydrofolate + 2.5e-05 Glycogen + 0.053367 Peptidoglycan polymer (n subunits) + Protein + DNA + RNA + Lipid + 0.001 Pseudomonas aeruginosa LPS core + KDO2-lipidA => 59.81 ADP + 59.81 Phosphate + 0.69653 PPi + 59.81 H+ + Biomass